Fluorobenzoate degradation in Acinetobacter baumannii (strain AB307-0294)
Subsystem of Path2Models BMID000000140684, a genome-scale metabolic model of Acinetobacter baumannii (strain AB307-0294). It holds 13 reactions and 7 genes.
The model assigns no subsystems; reactions are grouped by the KEGG pathway of their KEGG reaction, so a group may be only a fragment of its pathway. Arrows are two-way because the pipeline did not curate directions.

1. 5-fluoromuconolactone lactonohydrolase (MNXR60664_i), EC 3.1.1.45
   H2O + 5-Fluoromuconolactone <=> 2 H(+) + maleylacetate + fluoride  (intracellular)
   Genes: ABBFA_001754

2. 4-fluoromuconolactone lactonohydrolase (MNXR60665_i), EC 3.1.1.45
   H2O + 4-Fluoromuconolactone <=> 2 H(+) + maleylacetate + fluoride  (intracellular)
   Genes: ABBFA_001754

3. 3-fluorocatechol:oxygen 1,2-oxidoreductase (MNXR17853_i), EC 1.13.11.1
   2 H(+) + 2-fluoromuconate <=> dioxygen + 3-fluorocatechol  (intracellular)
   Genes: ABBFA_001608

4. 3-fluorocyclohexadiene-cis,cis-1,2-diol-1-carboxylate:NAD+oxidoreductase (decarboxylating) (MNXR60658_i), EC 1.3.1.25
   H(+) + NAD(+) + 3-Fluorocyclohexadiene-cis,cis-1,2-diol-1-carboxylate <=> H(+) + NADH(2-) + CO(2) + 3-fluorocatechol  (intracellular)
   Genes: ABBFA_002367

5. 4-fluorocyclohexadiene-cis,cis-1,2-diol-1-carboxylate:NAD+oxidoreductase (decarboxylating) (MNXR60660_i), EC 1.3.1.25
   H(+) + NAD(+) + 4-Fluorocyclohexadiene-cis,cis-1,2-diol-1-carboxylate <=> H(+) + NADH(2-) + CO(2) + 4-Fluorocatechol  (intracellular)
   Genes: ABBFA_002367

6. 5-Fluorocyclohexadiene-cis,cis-1,2-diol-1-carboxylate:NAD+oxidoreductase (decarboxylating) (MNXR60659_i), EC 1.3.1.25
   H(+) + NAD(+) + 5-Fluorocyclohexadiene-cis,cis-1,2-diol-1-carboxylate <=> H(+) + NADH(2-) + CO(2) + 4-Fluorocatechol  (intracellular)
   Genes: ABBFA_002367

7. 4-fluorocatechol:oxygen 1,2-oxidoreductase (MNXR44384_i), EC 1.13.11.1
   2 H(+) + 3-Fluoro-cis,cis-muconate <=> dioxygen + 4-Fluorocatechol  (intracellular)
   Genes: ABBFA_001608

8. 3-fluorobenzoate,NADH:oxygen oxidoreductase (1,2-hydroxylating) (MNXR44379_i), EC 1.14.12.10
   H(+) + NADH(2-) + dioxygen + 3-fluorobenzoate <=> NAD(+) + 5-Fluorocyclohexadiene-cis,cis-1,2-diol-1-carboxylate  (intracellular)
   Genes: ABBFA_002364 or ABBFA_002365 or ABBFA_002366

9. 4-fluorobenzoate,NADH:oxygen oxidoreductase (1,2-hydroxylating) (MNXR44380_i), EC 1.14.12.10
   H(+) + NADH(2-) + dioxygen + 4-fluorobenzoate <=> NAD(+) + 4-Fluorocyclohexadiene-cis,cis-1,2-diol-1-carboxylate  (intracellular)
   Genes: ABBFA_002364 or ABBFA_002365 or ABBFA_002366

10. 2-fluorobenzoate,NADH:oxygen oxidoreductase (1,2-hydroxylating) (MNXR44376_i), EC 1.14.12.10
   H(+) + NADH(2-) + dioxygen + 2-fluorobenzoate <=> NAD(+) + 2-Fluorocyclohexadiene-cis,cis-1,2-diol-1-carboxylate  (intracellular)
   Genes: ABBFA_002364 or ABBFA_002365 or ABBFA_002366

11. 2-fluorobenzoate,NADH:oxygen oxidoreductase (1,2-hydroxylating) (MNXR44377_i), EC 1.14.12.10
   H(+) + NADH(2-) + dioxygen + 2-fluorobenzoate <=> NAD(+) + 6-Fluorocyclohexadiene-cis,cis-1,2-diol-1-carboxylate  (intracellular)
   Genes: ABBFA_002364 or ABBFA_002365 or ABBFA_002366

12. 3-fluorobenzoate,NADH:oxygen oxidoreductase (1,2-hydroxylating) (MNXR44378_i), EC 1.14.12.10
   H(+) + NADH(2-) + dioxygen + 3-fluorobenzoate <=> NAD(+) + 3-Fluorocyclohexadiene-cis,cis-1,2-diol-1-carboxylate  (intracellular)
   Genes: ABBFA_002364 or ABBFA_002365 or ABBFA_002366

13. 4-fluoromuconolactone lyase (decyclizing) (MNXR44385_i), EC 5.5.1.1
   H(+) + 3-Fluoro-cis,cis-muconate <=> 4-Fluoromuconolactone  (intracellular)
   Genes: ABBFA_001610